Cardiolipin Biosynthesis CL(i-15:0/16:0/18:0/18:2(9Z,11Z)) (SMP0315875)

Organism: Mus musculus
Category: Metabolite Pathway / Metabolic

Description
Cardiolipin (CL) is an important component of the inner mitochondrial membrane where it constitutes about 20% of the total lipid composition. It is essential for the optimal function of numerous enzymes that are involved in mitochondrial energy metabolism (Wikipedia). Cardiolipin biosynthesis occurs mainly in the mitochondria, but there also exists an alternative synthesis route for CDP-diacylglycerol that takes place in the endoplasmic reticulum. This second route may supplement this pathway. All membrane-localized enzymes are coloured dark green in the image. First, dihydroxyacetone phosphate (or glycerone phosphate) from glycolysis is used by the cytosolic enzyme glycerol-3-phosphate dehydrogenase [NAD(+)] to synthesize sn-glycerol 3-phosphate. Second, the mitochondrial outer membrane enzyme glycerol-3-phosphate acyltransferase esterifies an acyl-group to the sn-1 position of sn-glycerol 3-phosphate to form 1-acyl-sn-glycerol 3-phosphate (lysophosphatidic acid or LPA). Third, the enzyme 1-acyl-sn-glycerol-3-phosphate acyltransferase converts LPA into phosphatidic acid (PA or 1,2-diacyl-sn-glycerol 3-phosphate) by esterifying an acyl-group to the sn-2 position of the glycerol backbone. PA is then transferred to the inner mitochondrial membrane to continue cardiolipin synthesis. Fourth, magnesium-dependent phosphatidate cytidylyltransferase catalyzes the conversion of PA into CDP-diacylglycerol. Fifth, CDP-diacylglycerol--glycerol-3-phosphate 3-phosphatidyltransferase synthesizes phosphatidylglycerophosphate (PGP). Sixth, phosphatidylglycerophosphatase and protein-tyrosine phosphatase dephosphorylates PGP to form phosphatidylglycerol (PG). Last, cardiolipin synthase catalyzes the synthesis of cardiolipin by transferring a phosphatidyl group from a second CDP-diacylglycerol to PG. It requires a divalent metal cation cofactor.

References
PMID 3027100, PMID 3755721, PMID 3015943, PMID 1721057, PMID 16682971, PMID 16141072